One subsystem of minNW_allOutput (diCenzo-GC/Tn-Core), a genome-scale metabolic model of an organism or community that the file does not name: 9 reactions and 6 genes.
The model file names no subsystems; reactions are grouped by the subsystem or pathway that their identifiers have in BiGG, VMH, KEGG or MetaCyc, so a group may be only a fragment of its pathway.

- Acetyl-CoA + H2O + 3-Methyl-2-oxobutanoate -> H+ + CoA + 2-Isopropylmalate in the cytosol. 3-Carboxy-3-hydroxy-4-methylpentanoate 3-methyl-2-oxobutanoate-lyase (EC 2.3.3.13, 4.1.3.12), encoded by smc02717. PROTEIN_ASSOCIATION:leuA1;KEGG_RID:R01213;PROTEIN_CLASS:4.1.3.12
- 2-Isopropylmalate <-> H2O + 2-Isopropylmaleate in the cytosol. 2-Isopropylmalate hydro-lyase (EC 4.2.1.33), encoded by smc03795 or smc03823. PROTEIN_ASSOCIATION:(leuD or leuC);KEGG_RID:R03968;PROTEIN_CLASS:4.2.1.33
- 3-Isopropylmalate <-> H2O + 2-Isopropylmaleate in the cytosol. 3-Isopropylmalate hydro-lyase (EC 4.2.1.33), encoded by smc03823 and smc03795. PROTEIN_ASSOCIATION:(leuC and leuD);KEGG_RID:R04001;PROTEIN_CLASS:4.2.1.33
- 2,3-Dihydroxy-3-methylvalerate -> H2O + 3MOP in the cytosol. 2 3 Dihydroxy 3 methylpentanoate hydro lyase (EC 4.2.1.9), encoded by smc04045. PROTEIN_ASSOCIATION:ilvD2;KEGG_RID:R05070;PROTEIN_CLASS:4.2.1.9
- NAD + 3-Isopropylmalate <-> H+ + NADH + 2-isopropyl-3-oxosuccinate in the cytosol. 3-Isopropylmalate:NAD+ oxidoreductase (EC 1.1.1.85), encoded by smc04405. PROTEIN_ASSOCIATION:leuB;KEGG_RID:R04426;PROTEIN_CLASS:1.1.1.85
- H+ + 2-isopropyl-3-oxosuccinate -> CO2 + 4MOP in the cytosol. 2-Oxo-4-methyl-3-carboxypentanoate decarboxylation, spontaneous (no gene). PROTEIN_ASSOCIATION:Spontaneous;KEGG_RID:R01652
- NADP + 2,3-Dihydroxy-3-methylvalerate <-> H+ + NADPH + (R)-3-Hydroxy-3-methyl-2-oxopentanoate in the cytosol. 2 3 Dihydroxy 3 methylpentanoate NADP oxidoreductase (EC 1.1.1.86), encoded by smc04346. PROTEIN_ASSOCIATION:ilvC;KEGG_RID:R05068;PROTEIN_CLASS:1.1.1.86
- 2-Aceto-2-hydroxybutanoate <-> (R)-3-Hydroxy-3-methyl-2-oxopentanoate in the cytosol. (S)-2-Aceto-2-hydroxybutanoate:NADP+ oxidoreductase (isomerizing) (EC 1.1.1.86, 5.4.99.3), encoded by smc04346. PROTEIN_ASSOCIATION:ilvC;KEGG_RID:R05069;PROTEIN_CLASS:5.4.99.3
- NADP + 2,3-Dihydroxy-isovalerate <-> H+ + NADPH + 2-Oxo-3-hydroxyisovalerate in the cytosol. 2 3 Dihydroxy 3 methylbutanoate NADP oxidoreductase (EC 1.1.1.86), encoded by smc04346. PROTEIN_ASSOCIATION:ilvC;KEGG_RID:R04440;PROTEIN_CLASS:1.1.1.86

Genes: smc02717, smc04045, smc04405, smc04346, smc03795, smc03823

Subsystem: Valine, leucine and isoleucine biosynthesis